A KEGG organism pathway
Organism: Pseudomonas batumici (Prokaryotes > Bacteria > other Gammaproteobacteria > Pseudomonas)
Genes are placed on KEGG's reference pathway by orthology. The organism may not use every step.
Only part of this genome's gene assignments is listed here. (part 2 of 2)

Further reactions:
L-Glutamate <=> L-Glutamyl-tRNA(Glu). tRNA(Glu) + L-Glutamate + ATP <=> L-Glutamyl-tRNA(Glu) + Diphosphate + AMP (R05578, EC 6.1.1.17). Catalysed by glutamyl-tRNA synthetase: gltX (NUH87_07785).
L-Glutamyl-tRNA(Glu) <=> (S)-4-Amino-5-oxopentanoate. L-Glutamyl-tRNA(Glu) + NADPH + H+ <=> (S)-4-Amino-5-oxopentanoate + tRNA(Glu) + NADP+ (R04109, EC 1.2.1.70). Catalysed by glutamyl-tRNA reductase: hemA (NUH87_12935).
(S)-4-Amino-5-oxopentanoate <=> 5-Aminolevulinate. 5-Aminolevulinate <=> (S)-4-Amino-5-oxopentanoate (R02272, EC 5.4.3.8). Catalysed by glutamate-1-semialdehyde 2,1-aminomutase: hemL (NUH87_21160).
5-Aminolevulinate <=> Porphobilinogen. 2 5-Aminolevulinate <=> Porphobilinogen + 2 H2O (R00036, EC 4.2.1.24). Catalysed by porphobilinogen synthase: hemB (NUH87_05530), hemB (NUH87_18400).
Porphobilinogen <=> Hydroxymethylbilane. 4 Porphobilinogen + H2O <=> Hydroxymethylbilane + 4 Ammonia (R00084, EC 2.5.1.61). Catalysed by hydroxymethylbilane synthase: hemC (NUH87_18305).
Hydroxymethylbilane <=> Uroporphyrinogen III. Hydroxymethylbilane <=> Uroporphyrinogen III + H2O (R03165, EC 4.2.1.75). Catalysed by uroporphyrinogen-III synthase: NUH87_18310.
Uroporphyrinogen III <=> Precorrin 2. 2 S-Adenosyl-L-methionine + Uroporphyrinogen III <=> 2 S-Adenosyl-L-homocysteine + Precorrin 2 (R03194, EC 2.1.1.107). Catalysed by uroporphyrin-III C-methyltransferase / precorrin-2 dehydrogenase / sirohydrochlorin ferrochelatase: cysG (NUH87_27920); uroporphyrin-III C-methyltransferase: cobA (NUH87_25800).
Precorrin 2 <=> Sirohydrochlorin. Precorrin 2 + NAD+ <=> Sirohydrochlorin + NADH + H+ (R03947, EC 1.3.1.76). Catalysed by uroporphyrin-III C-methyltransferase / precorrin-2 dehydrogenase / sirohydrochlorin ferrochelatase: cysG.
Isocitrate <=> Glyoxylate. Isocitrate <=> Succinate + Glyoxylate (R00479, EC 4.1.3.1). Catalysed by isocitrate/methylisocitrate lyase: aceA.
3-Phospho-D-glycerate <=> 3-Phosphonooxypyruvate. 3-Phospho-D-glycerate + NAD+ <=> 3-Phosphonooxypyruvate + NADH + H+ (R01513, EC 1.1.1.95). Catalysed by D-3-phosphoglycerate dehydrogenase / 2-oxoglutarate reductase: serA (NUH87_18745).
Glycerone phosphate <=> Methylglyoxal. Glycerone phosphate <=> Methylglyoxal + Orthophosphate (R01016, EC 4.2.3.3). Catalysed by methylglyoxal synthase: NUH87_23585.
L-Serine <=> 5,10-Methylenetetrahydromethanopterin. L-Serine + 5,6,7,8-Tetrahydromethanopterin <=> 5,10-Methylenetetrahydromethanopterin + Glycine + H2O (R09099, EC 2.1.2.1). Catalysed by glycine hydroxymethyltransferase: NUH87_19615.
2-Phospho-D-glycerate <=> 3-Phospho-D-glycerate (R01518, EC 5.4.2.12). Catalysed by 2,3-bisphosphoglycerate-independent phosphoglycerate mutase: gpmI (NUH87_15590).
alpha-D-Glucose 6-phosphate <=> beta-D-Fructose 6-phosphate (R02740, EC 5.3.1.9). Catalysed by glucose-6-phosphate isomerase: pgi.
Toluate <=> cis-1,2-Dihydroxy-4-methylcyclohexa-3,5-diene-1-carboxylate. Toluate + Oxygen + NADPH + H+ <=> cis-1,2-Dihydroxy-4-methylcyclohexa-3,5-diene-1-carboxylate + NADP+ (R05291, EC 1.14.12.-). Catalysed by benzoate/toluate 1,2-dioxygenase subunit beta: benB; benzoate/toluate 1,2-dioxygenase reductase component: benC.
Homogentisate <=> 4-Maleylacetoacetate. Homogentisate + Oxygen <=> 4-Maleylacetoacetate (R02519, EC 1.13.11.5). Catalysed by homogentisate 1,2-dioxygenase: hmgA (NUH87_12500).
4-Maleylacetoacetate <=> 4-Fumarylacetoacetate (R03181, EC 5.2.1.2). Catalysed by maleylacetoacetate isomerase: maiA (NUH87_12490).
4-Hydroxybenzoate <=> Phenol. 4-Hydroxybenzoate <=> Phenol + CO2 (R01238, EC 4.1.1.61). Catalysed by flavin prenyltransferase: ubiX (NUH87_20965).
3,4-Dihydroxybenzoate <=> 3-Carboxy-cis,cis-muconate. 3,4-Dihydroxybenzoate + Oxygen <=> 3-Carboxy-cis,cis-muconate (R01631, EC 1.13.11.3). Catalysed by protocatechuate 3,4-dioxygenase, alpha subunit: pcaG (NUH87_00290); protocatechuate 3,4-dioxygenase, beta subunit: pcaH (NUH87_00285).
Formate <=> CO2. Formate + NAD+ <=> H+ + CO2 + NADH (R00519, EC 1.17.1.9). Catalysed by formate dehydrogenase major subunit: fdnG (NUH87_02405), fdhF (NUH87_22580); formate dehydrogenase iron-sulfur subunit: NUH87_22585.
4-Hydroxybenzoate <=> 3,4-Dihydroxybenzoate. 4-Hydroxybenzoate + Oxygen + NADPH + H+ <=> 3,4-Dihydroxybenzoate + NADP+ + H2O (R01298, EC 1.14.13.2). Catalysed by p-hydroxybenzoate 3-monooxygenase: pobA (NUH87_00270).
4-Hydroxybenzoate <=> 4-Hydroxybenzoyl-CoA. 4-Hydroxybenzoyl-CoA + H2O <=> 4-Hydroxybenzoate + CoA (R01301, EC 3.1.2.23). Catalysed by 4-hydroxybenzoyl-CoA thioesterase: ybgC (NUH87_10290).
Benzoate <=> (1R,6S)-1,6-Dihydroxycyclohexa-2,4-diene-1-carboxylate. Benzoate + NADPH + H+ + Oxygen <=> (1R,6S)-1,6-Dihydroxycyclohexa-2,4-diene-1-carboxylate + NADP+ (R05622, EC 1.14.12.10). Catalysed by benzoate/toluate 1,2-dioxygenase subunit beta: benB; benzoate/toluate 1,2-dioxygenase reductase component: benC.
Formaldehyde <=> Formate. Formaldehyde + NAD+ + H2O <=> Formate + NADH + H+ (R00604, EC 1.2.1.46). Catalysed by glutathione-independent formaldehyde dehydrogenase: fdhA (NUH87_19645).
S-(Hydroxymethyl)glutathione <=> S-Formylglutathione. S-(Hydroxymethyl)glutathione + NAD+ <=> S-Formylglutathione + NADH + H+ (R06983, EC 1.1.1.284). Catalysed by S-(hydroxymethyl)glutathione dehydrogenase / alcohol dehydrogenase: NUH87_11475.
S-Formylglutathione <=> Formate. S-Formylglutathione + H2O <=> Formate + Glutathione (R00527, EC 3.1.2.12). Catalysed by S-formylglutathione hydrolase: fghA (NUH87_11470).
Formaldehyde <=> 5,10-Methylenetetrahydromethanopterin. 5,6,7,8-Tetrahydromethanopterin + Formaldehyde <=> 5,10-Methylenetetrahydromethanopterin + H2O (R08058, EC 4.2.1.147). Catalysed by 5,6,7,8-tetrahydromethanopterin hydro-lyase: fae (NUH87_06560).
D-Gluconic acid <=> 2-Keto-D-gluconic acid. D-Gluconic acid + FAD <=> 2-Keto-D-gluconic acid + FADH2 (R01741, EC 1.1.99.3). Catalysed by gluconate 2-dehydrogenase alpha chain: NUH87_16860; gluconate 2-dehydrogenase gamma chain: NUH87_16865.
L-Aspartate 4-semialdehyde <=> (2S,4S)-4-Hydroxy-2,3,4,5-tetrahydrodipicolinate. L-Aspartate 4-semialdehyde + Pyruvate <=> (2S,4S)-4-Hydroxy-2,3,4,5-tetrahydrodipicolinate + H2O (R10147, EC 4.3.3.7). Catalysed by 4-hydroxy-tetrahydrodipicolinate synthase: dapA (NUH87_00205), dapA (NUH87_05750), dapA (NUH87_10195).
3-Hydroxypimeloyl-CoA <=> 3-Oxopimeloyl-CoA. 3-Hydroxypimeloyl-CoA + NAD+ <=> 3-Oxopimeloyl-CoA + NADH + H+ (R05305, EC 1.1.1.35). Catalysed by 3-hydroxyacyl-CoA dehydrogenase / enoyl-CoA hydratase / 3-hydroxybutyryl-CoA epimerase / enoyl-CoA isomerase: fadB.
5-Hydroxyisourate <=> 5-Hydroxy-2-oxo-4-ureido-2,5-dihydro-1H-imidazole-5-carboxylate. 5-Hydroxyisourate + H2O <=> 5-Hydroxy-2-oxo-4-ureido-2,5-dihydro-1H-imidazole-5-carboxylate (R06601, EC 3.5.2.17). Catalysed by 5-hydroxyisourate hydrolase: uraH (NUH87_26515).
(S)-Allantoin <=> Allantoate. (S)-Allantoin + H2O <=> Allantoate (R02425, EC 3.5.2.5). Catalysed by allantoinase: puuE (NUH87_26510).
Allantoate <=> (S)-Ureidoglycolate + Urea. Allantoate + H2O <=> (S)-Ureidoglycolate + Urea (R02422, EC 3.5.3.4). Catalysed by allantoicase: alc (NUH87_26500).
Urea <=> HCO3- + Ammonia. Urea + 2 H2O <=> HCO3- + 2 Ammonia (R13420, EC 3.5.1.5). Catalysed by urease subunit alpha: ureC (NUH87_13800); urease subunit gamma: ureA (NUH87_13780).
Ammonia <=> L-Glutamine. ATP + L-Glutamate + Ammonia <=> ADP + Orthophosphate + L-Glutamine (R00253, EC 6.3.1.2). Catalysed by glutamine synthetase: NUH87_16085, NUH87_24200.
Acrylic acid <=> Propenoyl-CoA. Acetyl-CoA + Acrylic acid <=> Acetate + Propenoyl-CoA (R05509, EC 2.8.3.12). Catalysed by glutaconate CoA-transferase, subunit A: NUH87_10905; glutaconate CoA-transferase, subunit B: NUH87_10900.
3'-Phosphoadenylyl sulfate <=> Adenylyl sulfate. 3'-Phosphoadenylyl sulfate + H2O <=> Adenylyl sulfate + Orthophosphate (R00508, EC 3.1.3.7). Catalysed by 3'(2'), 5'-bisphosphate nucleotidase: cysQ (NUH87_15950).
Sulfite <=> Sulfate. Sulfite + H2O + 2 Ferricytochrome c <=> Sulfate + 2 Ferrocytochrome c + 2 H+ (R00528, EC 1.8.2.1). Catalysed by sulfite dehydrogenase (cytochrome) subunit A: NUH87_10740.
O-Succinyl-L-homoserine + Hydrogen sulfide <=> L-Homocysteine + Succinate (R01288, EC 2.5.1.48). Catalysed by cystathionine gamma-synthase: NUH87_29310.
3-Oxoadipate <=> 2-Maleylacetate. 3-Oxoadipate + NAD+ <=> 2-Maleylacetate + NADH + H+ (R02988, EC 1.3.1.32). Catalysed by maleylacetate reductase: NUH87_01150.
3-Oxoadipate <=> 2-Maleylacetate. 3-Oxoadipate + NADP+ <=> 2-Maleylacetate + NADPH + H+ (R02989, EC 1.3.1.32). Catalysed by maleylacetate reductase: NUH87_01150.
Thiosulfate <=> Sulfite. Thiosulfate + Cyanide ion <=> Sulfite + Thiocyanate (R01931, EC 2.8.1.1). Catalysed by thiosulfate sulfurtransferase: glpE (NUH87_20165).
D-Glucose 1-phosphate <=> UDP-glucose. UTP + D-Glucose 1-phosphate <=> Diphosphate + UDP-glucose (R00289, EC 2.7.7.9). Catalysed by UTP--glucose-1-phosphate uridylyltransferase: galU (NUH87_04565).
O-Phospho-L-serine <=> L-Serine. O-Phospho-L-serine + H2O <=> L-Serine + Orthophosphate (R00582, EC 3.1.3.3). Catalysed by phosphoserine phosphatase: serB (NUH87_14755).
Ethanol <=> Acetaldehyde. Ethanol + NADP+ <=> Acetaldehyde + NADPH + H+ (R00746, EC 1.1.1.2). Catalysed by alcohol/geraniol dehydrogenase (NADP+): NUH87_00535.
Ethanol <=> Acetaldehyde. Ethanol + NAD+ <=> Acetaldehyde + NADH + H+ (R00754, EC 1.1.1.1). Catalysed by S-(hydroxymethyl)glutathione dehydrogenase / alcohol dehydrogenase: NUH87_11475; alcohol dehydrogenase: yiaY (NUH87_10550).
D-Fructose 1-phosphate <=> Glycerone phosphate. D-Fructose 1-phosphate <=> Glycerone phosphate + D-Glyceraldehyde (R02568, EC 4.1.2.13). Catalysed by fructose-bisphosphate aldolase, class II: fba.
alpha-D-Glucose <=> beta-D-Glucose (R01602, EC 5.1.3.3). Catalysed by aldose 1-epimerase: NUH87_13035.
D-Glucose 1-phosphate <=> alpha-D-Glucose 6-phosphate (R00959, EC 5.4.2.2). Catalysed by phosphoglucomutase: pgm (NUH87_03335).
Butanoyl-CoA <=> Crotonoyl-CoA. Butanoyl-CoA + NAD+ <=> Crotonoyl-CoA + NADH + H+ (R01171, EC 1.3.1.44). Catalysed by enoyl-[acyl-carrier protein] reductase / trans-2-enoyl-CoA reductase (NAD+): fabV (NUH87_05710).
2,4,6/3,5-Pentahydroxycyclohexanone <=> 3D-3,5/4-Trihydroxycyclohexane-1,2-dione. 2,4,6/3,5-Pentahydroxycyclohexanone <=> 3D-3,5/4-Trihydroxycyclohexane-1,2-dione + H2O (R02782, EC 4.2.1.44). Catalysed by inosose dehydratase: iolE (NUH87_29905).
2-Deoxy-5-keto-D-gluconic acid <=> 2-Deoxy-5-keto-D-gluconic acid 6-phosphate. 2-Deoxy-5-keto-D-gluconic acid + ATP <=> 2-Deoxy-5-keto-D-gluconic acid 6-phosphate + ADP (R05661, EC 2.7.1.92). Catalysed by 5-dehydro-2-deoxygluconokinase: iolC (NUH87_29900).
Cholesterol <=> Cholest-4-en-3-one. Cholesterol + Oxygen <=> Cholest-4-en-3-one + Hydrogen peroxide (R01459, EC 1.1.3.6). Catalysed by cholesterol oxidase: NUH87_19570.
Pyridoxamine <=> Pyridoxal. Pyridoxamine + H2O + Oxygen <=> Pyridoxal + Ammonia + Hydrogen peroxide (R01710, EC 1.4.3.5). Catalysed by pyridoxamine 5'-phosphate oxidase: pdxH (NUH87_11375).
Pyridoxine <=> Pyridoxal. Pyridoxine + Oxygen <=> Pyridoxal + Hydrogen peroxide (R01711, EC 1.4.3.5). Catalysed by pyridoxamine 5'-phosphate oxidase: pdxH.
O-Phospho-L-homoserine <=> L-Threonine. O-Phospho-L-homoserine + H2O <=> L-Threonine + Orthophosphate (R01466, EC 4.2.3.1). Catalysed by threonine synthase: thrC (NUH87_11930), thrC (NUH87_29325).
(S)-Lactaldehyde <=> (S)-Lactate. (S)-Lactaldehyde + NAD+ + H2O <=> (S)-Lactate + NADH + H+ (R01446, EC 1.2.1.22). Catalysed by lactaldehyde dehydrogenase / glycolaldehyde dehydrogenase: aldA.
N-Succinyl-LL-2,6-diaminoheptanedioate <=> LL-2,6-Diaminoheptanedioate. N-Succinyl-LL-2,6-diaminoheptanedioate + H2O <=> Succinate + LL-2,6-Diaminoheptanedioate (R02734, EC 3.5.1.18). Catalysed by succinyl-diaminopimelate desuccinylase: dapE (NUH87_11650).
meso-2,6-Diaminoheptanedioate <=> L-Lysine. meso-2,6-Diaminoheptanedioate <=> L-Lysine + CO2 (R00451, EC 4.1.1.20). Catalysed by diaminopimelate decarboxylase: lysA (NUH87_13180), lysA (NUH87_18240).
2-Carboxy-2,5-dihydro-5-oxofuran-2-acetate <=> 2-Oxo-2,3-dihydrofuran-5-acetate. 2-Carboxy-2,5-dihydro-5-oxofuran-2-acetate <=> 2-Oxo-2,3-dihydrofuran-5-acetate + CO2 (R03470, EC 4.1.1.44). Catalysed by 4-carboxymuconolactone decarboxylase: pcaC (NUH87_00305), NUH87_12845.
Geraniol <=> Geranial. Geraniol + NADP+ <=> Geranial + NADPH + H+ (R03581, EC 1.1.1.183). Catalysed by alcohol/geraniol dehydrogenase (NADP+): NUH87_00535.
Geranoyl-CoA <=> 3-(4-Methylpent-3-en-1-yl)pent-2-enedioyl-CoA. ATP + Geranoyl-CoA + HCO3- <=> ADP + Orthophosphate + 3-(4-Methylpent-3-en-1-yl)pent-2-enedioyl-CoA (R03494, EC 6.4.1.5). Catalysed by geranyl-CoA carboxylase beta subunit: atuC (NUH87_27235).
3-Hydroxy-3-(4-methylpent-3-en-1-yl)glutaryl-CoA <=> 7-Methyl-3-oxo-6-octenoyl-CoA. 3-Hydroxy-3-(4-methylpent-3-en-1-yl)glutaryl-CoA <=> 7-Methyl-3-oxo-6-octenoyl-CoA + Acetate (R08090, EC 4.1.3.4). Catalysed by hydroxymethylglutaryl-CoA lyase: NUH87_04100.
(2E)-5-Methylhexa-2,4-dienoyl-CoA <=> 3-Hydroxy-5-methylhex-4-enoyl-CoA. (2E)-5-Methylhexa-2,4-dienoyl-CoA + H2O <=> 3-Hydroxy-5-methylhex-4-enoyl-CoA (R08093, EC 4.2.1.17). Catalysed by 3-hydroxyacyl-CoA dehydrogenase / enoyl-CoA hydratase / 3-hydroxybutyryl-CoA epimerase / enoyl-CoA isomerase: fadB.
3-Hydroxy-5-methylhex-4-enoyl-CoA <=> 5-Methyl-3-oxo-4-hexenoyl-CoA. 3-Hydroxy-5-methylhex-4-enoyl-CoA + NAD+ <=> 5-Methyl-3-oxo-4-hexenoyl-CoA + NADH + H+ (R08094, EC 1.1.1.35). Catalysed by 3-hydroxyacyl-CoA dehydrogenase / enoyl-CoA hydratase / 3-hydroxybutyryl-CoA epimerase / enoyl-CoA isomerase: fadB.
2-Chloromaleylacetate <=> 2-Maleylacetate. 2-Chloromaleylacetate + NADH <=> 2-Maleylacetate + NAD+ + Cl- (R05355, EC 1.3.1.32). Catalysed by maleylacetate reductase: NUH87_01150.
O-Phospho-L-serine <=> 3-Phosphonooxypyruvate. O-Phospho-L-serine + 2-Oxoglutarate <=> 3-Phosphonooxypyruvate + L-Glutamate (R04173, EC 2.6.1.52). Catalysed by phosphoserine aminotransferase: serC (NUH87_09005).
2,3,4,5-Tetrahydrodipicolinate <=> (2S,4S)-4-Hydroxy-2,3,4,5-tetrahydrodipicolinate. 2,3,4,5-Tetrahydrodipicolinate + NAD+ + H2O <=> (2S,4S)-4-Hydroxy-2,3,4,5-tetrahydrodipicolinate + NADH + H+ (R04198, EC 1.17.1.8). Catalysed by 4-hydroxy-tetrahydrodipicolinate reductase: dapB (NUH87_14225).
2,3,4,5-Tetrahydrodipicolinate <=> (2S,4S)-4-Hydroxy-2,3,4,5-tetrahydrodipicolinate. 2,3,4,5-Tetrahydrodipicolinate + NADP+ + H2O <=> (2S,4S)-4-Hydroxy-2,3,4,5-tetrahydrodipicolinate + NADPH + H+ (R04199, EC 1.17.1.8). Catalysed by 4-hydroxy-tetrahydrodipicolinate reductase: dapB.
2-Bromomaleylacetate <=> 2-Maleylacetate. 2-Bromomaleylacetate + NADH + H+ <=> 2-Maleylacetate + NAD+ + Bromide (R07781, EC 1.3.1.32). Catalysed by maleylacetate reductase: NUH87_01150.
2,3,4,5-Tetrahydrodipicolinate <=> N-Succinyl-2-L-amino-6-oxoheptanedioate. Succinyl-CoA + 2,3,4,5-Tetrahydrodipicolinate + H2O <=> CoA + N-Succinyl-2-L-amino-6-oxoheptanedioate (R04365, EC 2.3.1.117). Catalysed by 2,3,4,5-tetrahydropyridine-2,6-dicarboxylate N-succinyltransferase: dapD (NUH87_11625).
N-Succinyl-LL-2,6-diaminoheptanedioate <=> N-Succinyl-2-L-amino-6-oxoheptanedioate. N-Succinyl-LL-2,6-diaminoheptanedioate + 2-Oxoglutarate <=> N-Succinyl-2-L-amino-6-oxoheptanedioate + L-Glutamate (R04475, EC 2.6.1.17). Catalysed by acetylornithine/N-succinyldiaminopimelate aminotransferase: NUH87_22435; N-succinyldiaminopimelate aminotransferase: dapC (NUH87_11610).
Chloroacetaldehyde <=> Chloroacetic acid. Chloroacetaldehyde + NAD+ + H2O <=> Chloroacetic acid + NADH + H+ (R05286, EC 1.2.1.3). Catalysed by aldehyde dehydrogenase (NAD+): NUH87_02690.
trans-3-Chloro-2-propene-1-ol <=> trans-3-Chloroallyl aldehyde. trans-3-Chloro-2-propene-1-ol + NAD+ <=> trans-3-Chloroallyl aldehyde + NADH + H+ (R05233, EC 1.1.1.1). Catalysed by S-(hydroxymethyl)glutathione dehydrogenase / alcohol dehydrogenase: NUH87_11475; alcohol dehydrogenase: yiaY.
trans-3-Chloroallyl aldehyde <=> trans-3-Chloroacrylic acid. trans-3-Chloroallyl aldehyde + H2O <=> trans-3-Chloroacrylic acid + 2 H+ (R05237, EC 1.2.1.3). Catalysed by aldehyde dehydrogenase (NAD+): NUH87_02690.
cis-3-Chloro-2-propene-1-ol <=> cis-3-Chloroallyl aldehyde. cis-3-Chloro-2-propene-1-ol + NAD+ <=> cis-3-Chloroallyl aldehyde + NADH + H+ (R05234, EC 1.1.1.1). Catalysed by S-(hydroxymethyl)glutathione dehydrogenase / alcohol dehydrogenase: NUH87_11475; alcohol dehydrogenase: yiaY.
cis-3-Chloroallyl aldehyde <=> cis-3-Chloroacrylic acid. cis-3-Chloroallyl aldehyde + H2O <=> cis-3-Chloroacrylic acid + 2 H+ (R05238, EC 1.2.1.3). Catalysed by aldehyde dehydrogenase (NAD+): NUH87_02690.
Phenylacetaldehyde <=> Phenylacetic acid. Phenylacetaldehyde + NAD+ + H2O <=> Phenylacetic acid + NADH + H+ (R02536, EC 1.2.1.39). Catalysed by phenylacetaldehyde dehydrogenase: NUH87_02725.
4-Chlorocatechol <=> 3-Chloro-cis,cis-muconate. 4-Chlorocatechol + Oxygen <=> 3-Chloro-cis,cis-muconate (R04258, EC 1.13.11.1). Catalysed by catechol 1,2-dioxygenase: catA.
N-Cyclohexylformamide <=> Cyclohexyl isocyanide. N-Cyclohexylformamide <=> Cyclohexyl isocyanide + H2O (R05771, EC 4.2.1.103). Catalysed by cyclohexyl-isocyanide hydratase: inhA (NUH87_07020).
2,5-Dichloro-4-oxohex-2-enedioate <=> 2-Chloro-3-oxoadipate. 2,5-Dichloro-4-oxohex-2-enedioate + 2 NADH + 2 H+ <=> 2-Chloro-3-oxoadipate + Hydrochloric acid + 2 NAD+ (R06848, EC 1.3.1.32). Catalysed by maleylacetate reductase: NUH87_01150.
1-Hydroxymethylnaphthalene <=> 1-Naphthaldehyde. 1-Hydroxymethylnaphthalene + NAD+ <=> 1-Naphthaldehyde + NADH + H+ (R06917, EC 1.1.1.1). Catalysed by S-(hydroxymethyl)glutathione dehydrogenase / alcohol dehydrogenase: NUH87_11475; alcohol dehydrogenase: yiaY.
(2-Naphthyl)methanol <=> 2-Naphthaldehyde. (2-Naphthyl)methanol + NAD+ <=> 2-Naphthaldehyde + NADH + H+ (R06927, EC 1.1.1.1). Catalysed by S-(hydroxymethyl)glutathione dehydrogenase / alcohol dehydrogenase: NUH87_11475; alcohol dehydrogenase: yiaY.
Trinitrotoluene <=> 4-Hydroxylamino-2,6-dinitrotoluene. Trinitrotoluene + 2 NADPH + 2 H+ <=> 4-Hydroxylamino-2,6-dinitrotoluene + 2 NADP+ + H2O (R08014, EC 1.-.-.-). Catalysed by N-ethylmaleimide reductase: NUH87_01265.
Trinitrotoluene <=> 4-Hydroxylamino-2,6-dinitrotoluene. Trinitrotoluene + 2 NADH + 2 H+ <=> 4-Hydroxylamino-2,6-dinitrotoluene + 2 NAD+ + H2O (R08017, EC 1.-.-.-). Catalysed by N-ethylmaleimide reductase: NUH87_01265.
Trinitrotoluene <=> 2-Hydroxylamino-4,6-dinitrotoluene. Trinitrotoluene + 2 NADH + 2 H+ <=> 2-Hydroxylamino-4,6-dinitrotoluene + 2 NAD+ + H2O (R08042, EC 1.-.-.-). Catalysed by N-ethylmaleimide reductase: NUH87_01265.
Nerol <=> cis-Citral. Nerol + NADP+ <=> cis-Citral + NADPH + H+ (R08083, EC 1.1.1.183). Catalysed by alcohol/geraniol dehydrogenase (NADP+): NUH87_00535.
Citronellyl-CoA <=> Geranoyl-CoA. Citronellyl-CoA + Acceptor <=> Geranoyl-CoA + Reduced acceptor (R08089, EC 1.3.99.-). Catalysed by citronellyl-CoA dehydrogenase: atuD (NUH87_27230).
2-Fluorobenzoate <=> 2-Fluorocyclohexadiene-cis,cis-1,2-diol-1-carboxylate. 2-Fluorobenzoate + NADH + H+ + Oxygen <=> 2-Fluorocyclohexadiene-cis,cis-1,2-diol-1-carboxylate + NAD+ (R08100, EC 1.14.12.10). Catalysed by benzoate/toluate 1,2-dioxygenase subunit beta: benB; benzoate/toluate 1,2-dioxygenase reductase component: benC.
2-Fluorobenzoate <=> 6-Fluorocyclohexadiene-cis,cis-1,2-diol-1-carboxylate. 2-Fluorobenzoate + NADH + H+ + Oxygen <=> 6-Fluorocyclohexadiene-cis,cis-1,2-diol-1-carboxylate + NAD+ (R08101, EC 1.14.12.10). Catalysed by benzoate/toluate 1,2-dioxygenase subunit beta: benB; benzoate/toluate 1,2-dioxygenase reductase component: benC.
3-Fluorocatechol <=> 2-Fluoro-cis,cis-muconate. 3-Fluorocatechol + Oxygen <=> 2-Fluoro-cis,cis-muconate (R08114, EC 1.13.11.1). Catalysed by catechol 1,2-dioxygenase: catA.
4-Fluorocatechol <=> 3-Fluoro-cis,cis-muconate. 4-Fluorocatechol + Oxygen <=> 3-Fluoro-cis,cis-muconate (R08115, EC 1.13.11.1). Catalysed by catechol 1,2-dioxygenase: catA.
3-Fluorobenzoate <=> 3-Fluorocyclohexadiene-cis,cis-1,2-diol-1-carboxylate. 3-Fluorobenzoate + NADH + Oxygen + H+ <=> 3-Fluorocyclohexadiene-cis,cis-1,2-diol-1-carboxylate + NAD+ (R08108, EC 1.14.12.10). Catalysed by benzoate/toluate 1,2-dioxygenase subunit beta: benB; benzoate/toluate 1,2-dioxygenase reductase component: benC.
3-Fluorobenzoate <=> 5-Fluorocyclohexadiene-cis,cis-1,2-diol-1-carboxylate. 3-Fluorobenzoate + NADH + H+ + Oxygen <=> 5-Fluorocyclohexadiene-cis,cis-1,2-diol-1-carboxylate + NAD+ (R08109, EC 1.14.12.10). Catalysed by benzoate/toluate 1,2-dioxygenase subunit beta: benB; benzoate/toluate 1,2-dioxygenase reductase component: benC.
4-Fluorobenzoate <=> 4-Fluorocyclohexadiene-cis,cis-1,2-diol-1-carboxylate. 4-Fluorobenzoate + NADH + H+ + Oxygen <=> 4-Fluorocyclohexadiene-cis,cis-1,2-diol-1-carboxylate + NAD+ (R08110, EC 1.14.12.10). Catalysed by benzoate/toluate 1,2-dioxygenase subunit beta: benB; benzoate/toluate 1,2-dioxygenase reductase component: benC.
Tetrachlorocatechol <=> Tetrachloro-cis,cis-muconate. Tetrachlorocatechol + Oxygen <=> Tetrachloro-cis,cis-muconate (R09134, EC 1.13.11.1). Catalysed by catechol 1,2-dioxygenase: catA.
2,3,5-Trichloromaleylacetate <=> 2,4-Dichloro-3-oxoadipate. 2,3,5-Trichloromaleylacetate + 2 NADH + 2 H+ <=> 2,4-Dichloro-3-oxoadipate + 2 NAD+ + Hydrochloric acid (R09137, EC 1.3.1.32). Catalysed by maleylacetate reductase: NUH87_01150.
2,3,5-Trichloromaleylacetate <=> 2,4-Dichloro-3-oxoadipate. 2,3,5-Trichloromaleylacetate + 2 NADPH + 2 H+ <=> 2,4-Dichloro-3-oxoadipate + 2 NADP+ + Hydrochloric acid (R09138, EC 1.3.1.32). Catalysed by maleylacetate reductase: NUH87_01150.
2-Chloro-5-methylmaleylacetate <=> 5-Methylmaleylacetate. 2-Chloro-5-methylmaleylacetate + NADH + H+ <=> 5-Methylmaleylacetate + NAD+ + Hydrochloric acid (R09223, EC 1.3.1.32). Catalysed by maleylacetate reductase: NUH87_01150.
5-Methylmaleylacetate <=> 2-Methyl-3-oxoadipate. 5-Methylmaleylacetate + NADH + H+ <=> 2-Methyl-3-oxoadipate + NAD+ (R09224, EC 1.3.1.32). Catalysed by maleylacetate reductase: NUH87_01150.
Methanesulfonic acid <=> Sulfite. Methanesulfonic acid + Reduced FMN + Oxygen <=> FMN + Sulfite + H2O + Formaldehyde (R10206, EC 1.14.14.34, 1.14.14.5). Catalysed by FMN reductase: ssuE (NUH87_16125).

Other genes on the map:
fdx (NUH87_22680): ferredoxin, 2Fe-2S [K04755]
NUH87_00315: p-hydroxycinnamoyl CoA hydratase/lyase [K18383; EC 4.1.2.61]

This pathway is Microbial metabolism in diverse environments - Pseudomonas batumici.
KEGG pathway pbam01120

Modules complete in this genome:
Pentose phosphate pathway (Pentose phosphate cycle) (M00004)
Pentose phosphate pathway, oxidative phase, glucose-6P => ribulose-5P (M00006)
Pentose phosphate pathway, non-oxidative phase, fructose-6P => ribose-5P (M00007)
Entner-Doudoroff pathway, glucose-6P => glyceraldehyde-3P + pyruvate (M00008)
Assimilatory sulfate reduction, sulfate => H2S (M00176)
Benzoate degradation, benzoate => catechol / methylbenzoate => methylcatechol (M00551)
Anthranilate degradation, anthranilate => catechol (M00637)
Catechol ortho-cleavage, catechol => 3-oxoadipate (M00568)
Lysine degradation, bacteria, L-lysine => glutarate => succinate/acetyl-CoA (M00957)
Methylcitrate cycle (M00982)
